Alternate Carbon Metabolism in an organism or community that the file does not name
Subsystem of SRR9222289.asm1 (Gibbons-Lab/2021_microbiome_course_data), a genome-scale metabolic model of an organism or community that the file does not name. It holds 133 reactions and 114 genes.
The model file names no subsystems; reactions are grouped by the subsystem or pathway that their identifiers have in BiGG, VMH, KEGG or MetaCyc, so a group may be only a fragment of its pathway.

- 3-Hydroxypropanal + H+ + NADPH <=> 1,3-Propanediol + NADP+ in the cytosol. 1,3-propanediol dehydrogenase, encoded by k141_17_10.
- 2-Dehydro-D-gluconate + H+ + NADH => D-Gluconate + NAD+ in the cytosol. 2-dehydro-D-gluconate reductase (NADH), encoded by k141_57_37.
- D-Gluconate + NAD+ <=> 5-Dehydro-D-gluconate + H+ + NADH in the cytosol. 5-keto-D-gluconate 5-reductase, encoded by k141_63_39.
- 5-Dehydro-D-gluconate + H+ + NADPH => D-Gluconate + NADP+ in the cytosol. 5-dehydro-D-gluconate reductase (EC 1.1.1.69), encoded by k141_63_39.
- 5-Dehydro-D-gluconate + H+ + NADH <=> L-Idonate + NAD+ in the cytosol. L-idonate 5-dehydrogenase (EC 1.1.1.264, 1.1.1.366), no gene assigned.
- 2-Dehydro-D-gluconate + H+ + NADPH => D-Gluconate + NADP+ in the cytosol. 2-dehydro-D-gluconate reductase (NADPH) (EC 1.1.1.215), encoded by k141_57_37.
- 1,4-alpha-D-glucan => Maltohexaose in the cytosol. Alpha-amylase, encoded by k141_17_34.
- Maltose + Maltohexaose => D-Glucose + Maltoheptaose in the cytosol. Amylomaltase (maltohexaose) (EC 2.4.1.25), no gene assigned.
- D-Glucose <=> D-Fructose in the cytosol. Xylose isomerase (EC 5.3.1.5), encoded by k141_149_114.
- ATP + D-Fructose => ADP + D-Fructose 6-phosphate + H+ in the cytosol. Hexokinase (D-fructose:ATP) (EC 2.7.1.1, 2.7.1.4), encoded by k141_102_17 or k141_128_3 or k141_137_143 or k141_154_8 or k141_53_177 or k141_57_24.
- Allulose 6-phosphate <=> D-Fructose 6-phosphate in the cytosol. Allulose 6-phosphate epimerase (EC 5.1.3.-), encoded by k141_164_30.
- D-Fructose 6-phosphate + H2O => D-Fructose + Phosphate in the cytosol. D-fructose 6-phosphate phosphatase, encoded by k141_17_87 or k141_60_51.
- D-Mannose 6-phosphate <=> D-Fructose 6-phosphate in the cytosol. Mannose-6-phosphate isomerase (EC 5.3.1.8), encoded by k141_101_14 or k141_137_117.
- NAD+ + D-Sorbitol 6-phosphate <=> D-Fructose 6-phosphate + H+ + NADH in the cytosol. Sorbitol-6-phosphate dehydrogenase (EC 1.1.1.140), encoded by k141_104_102 or k141_30_61.
- H2O + Maltoheptaose => D-Glucose + Maltohexaose in the cytosol. Maltodextrin glucosidase (maltoheptaose) (EC 3.2.1.20), encoded by k141_128_24 or k141_17_34 or k141_41_11.
- H2O + Maltohexaose => D-Glucose + Maltopentaose in the cytosol. Maltodextrin glucosidase (maltohexaose) (EC 3.2.1.20), encoded by k141_128_24 or k141_17_34 or k141_41_11.
- H2O + Maltopentaose => D-Glucose + Maltotetraose in the cytosol. Maltodextrin glucosidase (maltopentaose) (EC 3.2.1.20, 3.2.1.74), encoded by k141_128_24 or k141_17_34 or k141_41_11.
- H2O + Maltotetraose => D-Glucose + Maltotriose in the cytosol. Maltodextrin glucosidase (maltotetraose), encoded by k141_128_24 or k141_17_34 or k141_41_11.
- H2O + Maltotriose => D-Glucose + Maltose in the cytosol. Maltodextrin glucosidase (maltotriose) (EC 3.2.1.20), encoded by k141_128_24 or k141_17_34 or k141_41_11.
- Trehalose <=> Maltose in the cytosol. Maltose trehalose isomerase (EC 5.4.99.16), no gene assigned.
- 1,4-alpha-D-glucan => Maltohexaose in the periplasm. Alpha-amylase (periplasm), encoded by k141_128_24.
- N-Acetyl-D-glucosamine 1-phosphate + H2O => N-Acetyl-D-glucosamine + Phosphate in the periplasm. N-acetyl-D-glucosamine 1-phosphatase (periplasm) (EC 3.1.3.10), no gene assigned.
- N-acetylmuramate 6-phosphate + H2O => N-Acetyl-D-glucosamine 6-phosphate + D-Lactate in the cytosol. N-acetylmuramate 6-phosphate hydrolase (EC 4.2.1.126), encoded by k141_60_23.
- N-Acetyl-D-glucosamine 6-phosphate + H2O => Acetate + D-Glucosamine 6-phosphate in the cytosol. N-acetylglucosamine-6-phosphate deacetylase (EC 3.5.1.25), encoded by k141_134_80 or k141_148_29.
- D-Glucosamine 6-phosphate + H2O => D-Fructose 6-phosphate + Ammonium in the cytosol. Glucosamine-6-phosphate deaminase (EC 3.5.99.6), encoded by k141_5_4.
- N-Acetyl-D-mannosamine 6-phosphate <=> N-Acetyl-D-glucosamine 6-phosphate in the cytosol. N-acetylmannosamine 6-phosphate epimerase (EC 5.1.3.9), no gene assigned.
- N-Acetylneuraminate => N-Acetyl-D-mannosamine + Pyruvate in the cytosol. N-Acetylneuraminate lyase (EC 4.1.3.3), encoded by k141_134_48 or k141_57_28.
- N-Acetyl-D-mannosamine + ATP => N-Acetyl-D-mannosamine 6-phosphate + ADP + H+ in the cytosol. N-acetyl-D-mannosamine kinase (EC 2.7.1.60), encoded by k141_128_3 or k141_57_24.
- Adenosine + H2O => Adenine + D-Ribose in the cytosol. Adenosine hydrolase (EC 3.2.2.1, 3.2.2.7, 3.2.2.8), encoded by k141_174_23.
- ATP + D-Ribose => ADP + H+ + Alpha-D-Ribose 5-phosphate in the cytosol. Ribokinase (EC 2.7.1.15), encoded by k141_175_53.
- Alpha-D-Ribose 1-phosphate <=> Alpha-D-Ribose 5-phosphate in the cytosol. Phosphopentomutase (EC 5.4.2.2, 5.4.2.7), encoded by k141_164_26 or k141_168_26.
- H2O + Alpha-D-Ribose 5-phosphate => Phosphate + D-Ribose in the cytosol. Ribose 5-phosphate phosphatase, encoded by k141_17_87 or k141_60_51.
- Methanol + NAD+ <=> Formaldehyde + H+ + NADH in the cytosol. Alcohol dehydrogenase (methanol) (EC 1.1.1.244), encoded by k141_16_30 or k141_172_68.
- Butanol + NAD+ <=> Butanal + H+ + NADH in the cytosol. Alcohol dehydrogenase (butanol) (EC 1.1.1.-), encoded by k141_16_30.
- Butanal + H2O + NAD+ => Butyrate (n-C4:0) + 2 H+ + NADH in the cytosol. Aldehyde dehydrogenase (butanal, NAD), no gene assigned.
- H2O + NAD+ + Phenylacetaldehyde <=> 2 H+ + NADH + Phenylacetic acid in the cytosol. Aldehyde dehydrogenase (phenylacetaldehyde, NAD) (EC 1.2.1.39, 1.2.1.5), encoded by k141_104_115 or k141_96_12.
- ATP + CoA + Phenylacetic acid => AMP + Phenylacetyl-CoA + Diphosphate in the cytosol. Phenylacetate-CoA ligase (EC 6.2.1.30), encoded by k141_129_19.
- H2O + Phenylacetyl-CoA => CoA + H+ + Phenylacetic acid in the cytosol. Phenylacetyl-CoA thioesterase, no gene assigned.
- H2O + NADP+ + Propanal => 2 H+ + NADPH + Propionate (n-C3:0) in the cytosol. Aldehyde dehydrogenase (propanal, NADP), encoded by k141_17_10.
- ATP + CoA + Propionate (n-C3:0) => ADP + Phosphate + Propanoyl-CoA in the cytosol. Acetate-CoA ligase (ADP-forming) (EC 6.2.1.13), encoded by k141_87_37.
- Propanoyl-CoA + Succinate => Propionate (n-C3:0) + Succinyl-CoA in the cytosol. Propanoyl-CoA: succinate CoA-transferase (EC 2.8.3.1), encoded by k141_63_41.
- ADP + Propanoyl phosphate <=> ATP + Propionate (n-C3:0) in the cytosol. Propionate kinase (EC 2.7.2.15), encoded by k141_53_223.
- Succinyl-CoA => (S)-Methylmalonyl-CoA in the cytosol. Methylmalonyl-CoA mutase, encoded by k141_60_16.
- H+ + (S)-Methylmalonyl-CoA => CO2 + Propanoyl-CoA in the cytosol. Methylmalonyl-CoA decarboxylase (EC 4.1.1.41, 4.1.1.9), encoded by k141_161_8.
- Phosphate + Propanoyl-CoA => CoA + Propanoyl phosphate in the cytosol. Phosphate acetyltransferase (EC 2.3.1.222, 2.3.1.8), encoded by k141_172_62 or k141_53_224.
- (R)-Methylmalonyl-CoA <=> (S)-Methylmalonyl-CoA in the cytosol. Methylmalonyl-CoA epimerase (EC 5.1.99.1), encoded by k141_161_7.
- Succinyl-CoA => (R)-Methylmalonyl-CoA in the cytosol. Methylmalonyl-CoA mutase (EC 5.4.99.2), encoded by k141_60_16 or (k141_60_15 and k141_60_16).
- 3-Methylbutanoic acid + Succinyl-CoA <=> Isovaleryl-CoA + Succinate in the cytosol. 3-oxoacid CoA-transferase (Succinyl-CoA: 3-methylbutanoate), encoded by k141_63_41.
- FAD + Isovaleryl-CoA <=> 3-Methylbut-2-enoyl-CoA + FADH2 in the cytosol. 3-Methylbutanoyl-CoA:(acceptor) 2,3-oxidoreductase (EC 1.3.8.4, 1.3.8.7, 1.3.99.10), no gene assigned.
- D-Allose + ATP => ADP + D-Allose 6-phosphate + H+ in the cytosol. Allose kinase (EC 2.7.1.55), encoded by k141_128_3.
- D-Allose 6-phosphate <=> Allulose 6-phosphate in the cytosol. Allose 6-phosphate isomerase (EC 5.3.1.6), no gene assigned.
- D-Altronate => 2-Dehydro-3-deoxy-D-gluconate + H2O in the cytosol. Altronate hydrolase (EC 4.2.1.7), encoded by k141_64_196.
- 2-Dehydro-3-deoxy-D-gluconate + ATP => 2-Dehydro-3-deoxy-D-gluconate 6-phosphate + ADP + H+ in the cytosol. 2-dehydro-3-deoxygluconokinase (EC 2.7.1.178, 2.7.1.45), encoded by k141_137_88.
- Cyclic diguanosine monophosphate + H2O => 5-Phosphoguanylyl(3->5)guanosine + H+ in the cytosol. 3,5-cyclic-nucleotide phosphodiesterase, encoded by k141_104_44 or k141_10_27 or k141_158_26.
- 2,5-diketo-D-gluconate + H+ + NADPH => 2-Dehydro-L-gulonate + NADP+ in the cytosol. 2,5-diketo-D-gluconate reductase, encoded by k141_137_241 or k141_30_33.
- 2-Dehydro-L-gulonate + H+ + NADH => D-Gluconate + NAD+ in the cytosol. 2-Dehydro-L-gulonate reductase to gluconate (NADH), encoded by k141_57_37.
- 2-Dehydro-L-gulonate + H+ + NADPH => D-Gluconate + NADP+ in the cytosol. 2-Dehydro-L-gulonate reductase to gluconate (NADPH), encoded by k141_57_37.
- 2-Dehydro-L-gulonate + H+ + NADH => L-Idonate + NAD+ in the cytosol. 2-dehydro-L-gulonate reductase (NADH), encoded by k141_57_37.
- 2-Dehydro-L-gulonate + H+ + NADPH => L-Idonate + NADP+ in the cytosol. 2-dehydro-L-gulonate reductase (NADPH), encoded by k141_57_37.
- 2,5-diketo-D-gluconate + H+ + NADH => 5-Dehydro-D-gluconate + NAD+ in the cytosol. 2,5-diketo-D-gluconate reductase (NADH), encoded by k141_57_37.
- 2,5-diketo-D-gluconate + H+ + NADPH => 5-Dehydro-D-gluconate + NADP+ in the cytosol. 2,5-diketo-D-gluconate reductase (NADPH) (EC 1.1.1.215), encoded by k141_57_37.
- ATP + Deoxyribose => 2-Deoxy-D-ribose 5-phosphate + ADP + H+ in the cytosol. Deoxyribokinase (EC 2.7.1.15), encoded by k141_175_53.
- 2-Deoxy-D-ribose 5-phosphate => Acetaldehyde + Glyceraldehyde 3-phosphate in the cytosol. Deoxyribose-phosphate aldolase (EC 4.1.2.4), encoded by k141_40_165 or k141_57_54.
- Acetaldehyde + H2O + NAD+ => Acetate + 2 H+ + NADH in the cytosol. Aldehyde dehydrogenase (acetaldehyde, NAD) (EC 1.2.1.3, 1.2.1.5), encoded by k141_104_115 or k141_96_12.
- Acetaldehyde + H2O + NADP+ => Acetate + 2 H+ + NADPH in the cytosol. Aldehyde dehydrogenase (acetaldehyde, NADP) (EC 1.2.1.-, 1.2.1.4, 1.2.1.5), encoded by k141_104_115 or k141_17_10 or k141_96_12.
- Glyceraldehyde 3-phosphate + H2O => D-Glyceraldehyde + Phosphate in the cytosol. Glyceraldehyde-3-phosphate phosphatase, encoded by k141_137_210.
- D-Glyceraldehyde + H+ + NADH <=> Glycerol + NAD+ in the cytosol. Alcohol dehydrogenase (glycerol) (EC 1.1.1.21, 1.1.1.72), encoded by k141_156_21 or k141_16_30 or k141_17_10 or k141_40_164.
- ATP + Glycerol => ADP + Glycerol 3-phosphate + H+ in the cytosol. Glycerol kinase (EC 2.7.1.30), encoded by k141_149_58.
- Glycerol 3-phosphate + NADP+ <=> Dihydroxyacetone phosphate + H+ + NADPH in the cytosol. Glycerol-3-phosphate dehydrogenase (NADP) (EC 1.1.1.94), encoded by k141_161_19.
- Dihydroxyacetone phosphate + H2O => Dihydroxyacetone + Phosphate in the cytosol. Alkaline phosphatase (EC 3.1.3.1, 3.1.3.2), encoded by k141_137_107 or k141_60_51 or k141_88_3.
- Dihydroxyacetone + Phosphoenolpyruvate => Dihydroxyacetone phosphate + Pyruvate in the cytosol. Dihydroxyacetone phosphotransferase (EC 2.7.1.121), encoded by k141_137_228 or (k141_10_73 and k141_137_228).
- L-Rhamnulose 1-phosphate <=> Dihydroxyacetone phosphate + L-Lactaldehyde in the cytosol. Rhamnulose-1-phosphate aldolase (EC 4.1.2.19), encoded by k141_163_21 or k141_163_24.
- D-Tagatose 1,6-biphosphate <=> Dihydroxyacetone phosphate + Glyceraldehyde 3-phosphate in the cytosol. Tagatose-bisphosphate aldolase (EC 4.1.2.40), encoded by k141_40_132.
- H2O + L-Lactaldehyde + NAD+ => 2 H+ + L-Lactate + NADH in the cytosol. Lactaldehyde dehydrogenase (EC 1.2.1.22), encoded by k141_104_115.
- H+ + L-Lactaldehyde + NADH <=> (S)-Propane-1,2-diol + NAD+ in the cytosol. Lacaldehyde reductase (S-propane-1,2-diol forming) (EC 1.1.1.77), encoded by k141_16_30.
- D-tartrate => H2O + Oxaloacetate in the cytosol. D(-)-tartrate dehydratase (EC 4.2.1.81), encoded by k141_64_173.
- D-Xylonate <=> 2-dehydro-3-deoxy-D-arabinonate + H2O in the cytosol. D-xylonate dehydratase, encoded by k141_27_69.
- D-Fructose 1-phosphate + H2O => D-Fructose + Phosphate in the cytosol. D-fructose 1-phosphate phosphatase, encoded by k141_17_87 or k141_60_51.
- H2O + Sucrose 6-phosphate => D-Fructose + D-Glucose 6-phosphate in the cytosol. Beta-fructofuranosidase (EC 3.2.1.26), encoded by k141_53_178.
- D-Glucose 1-phosphate <=> D-Glucose 6-phosphate in the cytosol. Phosphoglucomutase (EC 5.4.2.2, 5.4.2.5, 5.4.2.8), encoded by k141_161_21 or k141_164_26 or k141_168_26 or k141_53_138 or k141_60_51.
- ATP + D-Fructose 1-phosphate => ADP + D-Fructose 1,6-bisphosphate + H+ in the cytosol. Fructose-1-phosphate kinase (EC 2.7.1.56), encoded by k141_53_177.
- Glycerol 2-phosphate + H2O => Glycerol + Phosphate in the periplasm. Glycerol 2-phosphate phosphatase (periplasmic) (EC 3.1.3.19), encoded by k141_88_3.
- D-Galactarate => 5-Dehydro-4-deoxy-D-glucarate + H2O in the cytosol. Galactarate dehydratase (EC 4.2.1.42), encoded by k141_104_101 or k141_64_196.
- 5-Dehydro-4-deoxy-D-glucarate => 2-Hydroxy-3-oxopropanoate + Pyruvate in the cytosol. 5-dehydro-4-deoxyglucarate aldolase (EC 4.1.2.20), no gene assigned.
- Hydroxypyruvate <=> 2-Hydroxy-3-oxopropanoate in the cytosol. Hydroxypyruvate isomerase (EC 5.3.1.22), encoded by k141_43_17.
- 2-Hydroxy-3-oxopropanoate + H+ + NADH <=> (R)-Glycerate + NAD+ in the cytosol. Tartronate semialdehyde reductase (EC 1.1.1.60), no gene assigned.
- Beta D-Galactose => D-Galactose in the periplasm. Aldose-1-epimerase (EC 5.1.3.3), encoded by k141_175_49.
- H2O + Melibiose => D-Galactose + D-Glucose in the cytosol. A-galactosidase (melibiose) (EC 3.2.1.22), encoded by k141_128_24 or k141_41_11 or k141_64_31.
- ATP + D-Galactose <=> ADP + Alpha-D-Galactose 1-phosphate + H+ in the cytosol. Galactokinase (EC 2.7.1.6), encoded by k141_175_47 or k141_64_164.
- Alpha-D-Galactose 1-phosphate + UDPglucose <=> D-Glucose 1-phosphate + UDPgalactose in the cytosol. UDPglucose--hexose-1-phosphate uridylyltransferase (EC 2.7.7.12), no gene assigned.
- UDPglucose <=> UDPgalactose in the cytosol. UDPglucose 4-epimerase (EC 5.1.3.2), encoded by k141_106_50 or k141_106_52 or k141_106_64 or k141_128_66 or k141_137_187 or k141_30_15 or k141_64_143.
- Galactitol 1-phosphate + NAD+ <=> H+ + NADH + D-Tagatose 6-phosphate in the cytosol. Galactitol-1-phosphate dehydrogenase (EC 1.1.1.251), encoded by k141_156_21 or k141_40_164.
- ATP + D-Tagatose 6-phosphate => ADP + H+ + D-Tagatose 1,6-biphosphate in the cytosol. Phosphofructokinase (EC 2.7.1.11, 2.7.1.144, 2.7.1.56), encoded by k141_159_53 or k141_64_101.
- 6-Phospho-D-gluconate + H2O => D-Gluconate + Phosphate in the cytosol. Phosphogluconate phosphatase, encoded by k141_60_51.
- D-Glucuronate <=> D-Fructuronate in the cytosol. Glucuronate isomerase (D-glucuronate) (EC 5.3.1.12), encoded by k141_137_86.
- D-Mannonate + NAD+ <=> D-Fructuronate + H+ + NADH in the cytosol. Mannonate oxidoreductase (EC 1.1.1.57), no gene assigned.
- D-Galacturonate <=> D-Tagaturonate in the cytosol. Glucuronate isomerase (D-galacturonate) (EC 5.3.1.12), encoded by k141_137_86.
- D-Altronate + NAD+ <=> H+ + NADH + D-Tagaturonate in the cytosol. Tagaturonate reductase (EC 1.1.1.58), encoded by k141_64_197.
- (3S)-3-Hydroxyadipyl-CoA + NAD+ <=> H+ + NADH + 3-Oxoadipyl-CoA in the cytosol. 3-hydroxyadipyl-CoA dehydrogenase (NAD+) (EC 1.1.1.157, 1.1.1.35), no gene assigned.
- H+ + Hydroxypyruvate + NADH => (R)-Glycerate + NAD+ in the cytosol. Hydroxypyruvate reductase (NADH) (EC 1.1.1.26, 1.1.1.29, 1.1.1.81), encoded by k141_10_100 or k141_113_11 or k141_120_1 or k141_57_37.
- H+ + Hydroxypyruvate + NADPH => (R)-Glycerate + NADP+ in the cytosol. Hydroxypyruvate reductase (NADPH) (EC 1.1.1.79, 1.1.1.81), encoded by k141_57_37.
- 2-Inosose + H+ + NADPH => Myo-Inositol + NADP+ in the cytosol. Ketoinositol reductase, encoded by k141_64_152 or k141_98_36.
- H2O + Lactose => D-Galactose + D-Glucose in the cytosol. B-galactosidase (EC 3.2.1.108, 3.2.1.23), encoded by k141_129_14 or k141_40_232 or k141_40_266 or k141_43_6.
- H2O + Lactose => D-Galactose + D-Glucose in the periplasm. B-galactosidase (EC 3.2.1.108, 3.2.1.23), encoded by k141_43_6.
- L-Lyxose => L-Xylulose in the cytosol. Lyxose isomerase (EC 5.3.1.-), encoded by k141_163_22.
- ATP + L-Xylulose => ADP + H+ + L-Xylulose 5-phosphate in the cytosol. L-xylulokinase (EC 2.7.1.53), no gene assigned.
- L-Xylulose 5-phosphate => L-Ribulose 5-phosphate in the cytosol. L-xylulose 5-phosphate 3-epimerase (EC 5.-.-.-, 5.1.3.22), no gene assigned.
- L-Ribulose 5-phosphate <=> D-Xylulose 5-phosphate in the cytosol. L-ribulose-phosphate 4-epimerase (EC 5.1.3.4), encoded by k141_164_30.
- D-Malate + NAD+ => CO2 + NADH + Pyruvate in the cytosol. Malate decarboxylating oxidoreductase (decarboxylating) (EC 1.1.1.83), encoded by k141_98_29.
- 2-Methylcitrate => Cis-2-Methylaconitate + H2O in the cytosol. 2-methylcitrate dehydratase (EC 4.2.1.79), no gene assigned.
- Cis-2-Methylaconitate + H2O <=> Methylisocitrate in the cytosol. 2-methylisocitrate dehydratase (EC 4.2.1.99), encoded by k141_137_306.
- D-Mannonate => 2-Dehydro-3-deoxy-D-gluconate + H2O in the cytosol. D-mannonate hydrolyase (EC 4.2.1.8), encoded by k141_113_27.
- 2-Oxobutanoate + CoA => Formate + Propanoyl-CoA in the cytosol. 2-Oxobutanoate formate lyase (EC 2.3.1.54), encoded by k141_4_37 or k141_54_33 or (k141_4_36 and k141_4_37) or (k141_54_33 and k141_54_34).
- 2-Phosphoglycolate + H2O => Glycolate + Phosphate in the cytosol. Phosphoglycolate phosphatase (EC 3.1.3.18), encoded by k141_137_210 or k141_27_78 or k141_60_51.
- Glycolate + Menaquinone 8 => Glyoxylate + Menaquinol 8 in the cytosol. Glycolate oxidase, no gene assigned.
- L-Glutamate + Glyoxylate => 2-Oxoglutarate + Glycine in the cytosol. Glycine transaminase (EC 2.6.1.4, 2.6.1.44), encoded by k141_64_76.
- D-Mannose 1-phosphate <=> D-Mannose 6-phosphate in the cytosol. Phosphomannomutase (EC 5.4.2.8), encoded by k141_164_26 or k141_168_26 or k141_6_7.
- H2O + D-Mannose 6-phosphate => D-Mannose + Phosphate in the cytosol. Mannose 6-phosphate phosphatase, encoded by k141_137_210 or k141_17_87.
- ATP + D-Mannose => ADP + H+ + D-Mannose 6-phosphate in the cytosol. Hexokinase (D-mannose:ATP) (EC 2.7.1.1, 2.7.1.7), encoded by k141_128_3 or k141_137_143.
- H+ + D-Lactaldehyde + NADPH => (R)-Propane-1,2-diol + NADP+ in the cytosol. Propane-1,2-diol:NADP+ 1-oxidoreductase (EC 1.1.1), encoded by k141_30_33.
- H2O + Alpha-D-Ribose 5-phosphate => Phosphate + D-Ribose in the periplasm. Ribose 5-phosphate phosphatase, encoded by k141_88_3.
- L-Rhamnose <=> L-Rhamnulose in the cytosol. L-rhamnose isomerase (EC 5.3.1.14), encoded by k141_163_22.
- ATP + L-Rhamnulose => ADP + H+ + L-Rhamnulose 1-phosphate in the cytosol. Rhamnulokinase (EC 2.7.1.5), encoded by k141_163_21.
- H2O + Sucrose => D-Fructose + D-Glucose in the cytosol. Sucrose hydrolyzing enzyme (EC 2.4.1.10, 2.4.1.4, 2.4.1.9, 3.2.1.10, 3.2.1.20, 3.2.1.26, 3.2.1.48), encoded by k141_17_34.
- H2O + Alpha,alpha'-Trehalose 6-phosphate => D-Glucose 6-phosphate + D-Glucose in the cytosol. Trehalose-6-phosphate hydrolase (EC 3.2.1.122, 3.2.1.93), encoded by k141_128_24 or k141_152_25.
- H2O + Alpha,alpha'-Trehalose 6-phosphate => Phosphate + Trehalose in the cytosol. Trehalose-phosphatase (EC 3.1.3.12), encoded by k141_53_223.
- FAD + Pentanoyl-CoA <=> FADH2 + Pent-2-enoyl-CoA in the cytosol. Acyl-CoA dehydrogenase (pentanoyl-CoA), encoded by k141_103_152.
- D-Xylose <=> D-Xylulose in the cytosol. Xylose isomerase (EC 5.3.1.5), encoded by k141_149_114.
- ATP + D-Xylulose => ADP + H+ + D-Xylulose 5-phosphate in the cytosol. Xylulokinase (EC 2.7.1.17), encoded by k141_149_115 or k141_40_163.
- Gamma-glutamyl-gamma-butyraldehyde + H2O + NADP+ <=> Gamma-glutamyl-gamma aminobutyric acid + 2 H+ + NADPH in the cytosol. Gamma-glutamyl-gamma aminobutyric acid dehydrogenase (EC 1.2.1.-), no gene assigned.
- Gamma-glutamyl-gamma aminobutyric acid + H2O => 4-Aminobutanoate + L-Glutamate in the cytosol. Gamma-glutamyl-gamma-aminobutyric acid hydrolase (EC 3.5.1.94), encoded by k141_83_54.
- ATP + L-Glutamate + Putrescine => ADP + Gamma-glutamyl-putrescine + H+ + Phosphate in the cytosol. Gamma glutamyl putrescine synthase (EC 6.3.1.11), no gene assigned.
- Gamma-glutamyl-putrescine + H2O + O2 => Gamma-glutamyl-gamma-butyraldehyde + Hydrogen peroxide + Ammonium in the cytosol. Gamma glutamyl putrescine oxidase, encoded by k141_104_108 or k141_40_255.

Genes: k141_17_10, k141_57_37, k141_63_39, k141_17_34, k141_128_24, k141_87_37, k141_60_23, k141_134_48, k141_57_28, k141_174_23, k141_134_80, k141_148_29, k141_16_30, k141_172_68, k141_156_21, k141_40_164, k141_104_115, k141_96_12, k141_137_107, k141_60_51, k141_88_3, k141_128_3, k141_164_30, k141_64_196, k141_57_24, k141_104_44, k141_10_27, k141_158_26, k141_137_88, k141_137_228, k141_10_73, k141_137_241, k141_30_33, k141_175_53, k141_40_165, k141_57_54, k141_64_173, k141_27_69, k141_17_87, k141_53_178, k141_53_177, k141_161_19, k141_5_4, k141_104_101, k141_175_47, k141_64_164, k141_175_49, k141_41_11, k141_64_31, k141_137_210, k141_83_54, k141_104_108, k141_40_255, k141_149_58, k141_64_76, k141_137_86, k141_137_143, k141_102_17, k141_154_8, k141_43_17, k141_10_100, k141_113_11, k141_120_1, k141_64_152, k141_98_36, k141_129_14, k141_40_232, k141_40_266, k141_43_6, k141_163_22, k141_98_29, k141_101_14, k141_137_117, k141_137_306, k141_161_8, k141_161_7, k141_60_16, k141_60_15, k141_113_27, k141_4_37, k141_54_33, k141_4_36, k141_54_34, k141_63_41, k141_129_19, k141_159_53, k141_64_101, k141_27_78, k141_161_21, k141_164_26, k141_168_26, k141_53_138, k141_6_7, k141_53_223, k141_172_62, k141_53_224, k141_163_21, k141_163_24, k141_104_102, k141_30_61, k141_64_197, k141_40_132, k141_152_25, k141_106_50, k141_106_52, k141_106_64, k141_128_66, k141_137_187, k141_30_15, k141_64_143, k141_103_152, k141_149_114, k141_149_115, k141_40_163